blankName (saracardoso/Metabolic_Models): Glycosphingolipid biosynthesis-lacto and neolacto series
Organism: Homo sapiens
40 reactions and 25 genes.

- LacCer pool + UDP-N-acetylglucosamine -> H+ + lc3Cer + UDP in the cytosol. MAR00859 (EC 2.4.1.206), encoded by B3GNT5. KEGG R05971; MetaNetX MNXR108924.
- lc3Cer + UDP-galactose -> H+ + lc4Cer + UDP in the cytosol. MAR00860 (EC 2.4.1.86), encoded by B3GALT2 or B3GALT1 or B3GALT5. KEGG R06006; MetaNetX MNXR96168.
- GDP-L-fucose + lc4Cer -> GDP + H+ + IV2Fuc-Lc4Cer in the cytosol. MAR00864 (EC 2.4.1.69), encoded by FUT1 or FUT2. KEGG R06156; MetaNetX MNXR109021. Closed in the default model.
- IV2Fuc-Lc4Cer + UDP-N-acetyl-D-galactosamine -> H+ + type I A glycolipid + UDP in the cytosol. MAR00867 (EC 2.4.1.40), encoded by ABO. KEGG R06167; MetaNetX MNXR110046. Closed in the default model.
- GDP-L-fucose + type I A glycolipid -> fucacgalfucgalacglcgalgluside heparan sulfate + GDP + H+ in the cytosol. MAR00870 (EC 2.4.1.65), encoded by FUT5 or FUT6 or FUT3. KEGG R06162; MetaNetX MNXR110041. Closed in the default model.
- IV2Fuc-Lc4Cer + UDP-galactose -> H+ + type I B glycolipid + UDP in the cytosol. MAR00868 (EC 2.4.1.37), encoded by ABO. KEGG R06168; MetaNetX MNXR109321. Closed in the default model.
- G00040 + GDP + H+ <-> GDP-L-fucose + type I B glycolipid in the cytosol. MAR00873 (EC 2.4.1.65), encoded by FUT5 or FUT6 or FUT3. KEGG R06164; MetaNetX MNXR110043.
- G00038 + GDP-L-fucose -> GDP + H+ + type I B glycolipid in the cytosol. MAR00866 (EC 2.4.1.69), encoded by FUT1 or FUT2. KEGG R06170; MetaNetX MNXR110048.
- GDP-L-fucose + sialyl-3-paragloboside -> GDP + H+ + IV3NeuAc,III3Fuc-nLc4Cer in the cytosol. MAR00878 (EC 2.4.1.152, 2.4.1.-), encoded by FUT9 or FUT7 or FUT4. KEGG R06075; MetaNetX MNXR99750. Closed in the default model.
- GDP-L-fucose + paragloboside -> GDP + H+ + IV2Fuc-nLc4Cer in the cytosol. MAR00883 (EC 2.4.1.69), encoded by FUT1 or FUT2. KEGG R06024; MetaNetX MNXR99724. Closed in the default model.
- IV2Fuc-nLc4Cer + UDP-N-acetyl-D-galactosamine -> H+ + type II A antigen + UDP in the cytosol. MAR00884 (EC 2.4.1.40), encoded by ABO. KEGG R06187; MetaNetX MNXR110055. Closed in the default model.
- type II A antigen + UDP-galactose -> G00057 + H+ + UDP in the cytosol. MAR00885 (EC 2.4.1.-), no gene assigned. KEGG R06198; MetaNetX MNXR110063. Closed in the default model.
- G00057 + GDP-L-fucose -> GDP + H+ + type III H glycolipid in the cytosol. MAR00886 (EC 2.4.1.69), encoded by FUT1 or FUT2. KEGG R06031; MetaNetX MNXR109995. Closed in the default model.
- type III H glycolipid + UDP-N-acetyl-D-galactosamine -> H+ + type III A glycolipid + UDP in the cytosol. MAR00887 (EC 2.4.1.40), encoded by ABO. KEGG R06197; MetaNetX MNXR95177. Closed in the default model.
- GDP-L-fucose + nLc8Cer -> G00084 + GDP + H+ in the cytosol. MAR00893 (EC 2.4.1.152, 2.4.1.65, 2.4.1.-), encoded by FUT5 or FUT6 or FUT3 or FUT9 or FUT4. KEGG R06039; MetaNetX MNXR110000. Closed in the default model.
- G00084 + GDP-L-fucose -> G00085 + GDP + H+ in the cytosol. MAR00894 (EC 2.4.1.152, 2.4.1.65, 2.4.1.-), encoded by FUT5 or FUT6 or FUT3 or FUT9 or FUT4. KEGG R06222; MetaNetX MNXR110077. Closed in the default model.
- G00085 + GDP-L-fucose -> G00086 + GDP + H+ in the cytosol. MAR00895 (EC 2.4.1.152, 2.4.1.65, 2.4.1.-), encoded by FUT5 or FUT6 or FUT3 or FUT9 or FUT4. KEGG R06224; MetaNetX MNXR110078. Closed in the default model.
- GDP-L-fucose + nLc6Cer -> GDP + H+ + VI2Fuc-nLc6 in the cytosol. MAR00898 (EC 2.4.1.69), encoded by FUT1 or FUT2. KEGG R06035; MetaNetX MNXR109997. Closed in the default model.
- GDP-L-fucose + VI2Fuc-nLc6 -> G00081 + GDP + H+ in the cytosol. MAR00899 (EC 2.4.1.152, 2.4.1.65, 2.4.1.-), encoded by FUT5 or FUT6 or FUT3 or FUT9 or FUT4. KEGG R06076; MetaNetX MNXR110017. Closed in the default model.
- G00081 + GDP-L-fucose -> G00082 + GDP + H+ in the cytosol. MAR00900 (EC 2.4.1.152, 2.4.1.65, 2.4.1.-), encoded by FUT5 or FUT6 or FUT3 or FUT9 or FUT4. KEGG R06227; MetaNetX MNXR110080. Closed in the default model.
- UDP-galactose + VI2Fuc-nLc6 -> G00083 + H+ + UDP in the cytosol. MAR00901 (EC 2.4.1.37), encoded by ABO. KEGG R06190; MetaNetX MNXR110057. Closed in the default model.
- UDP-N-acetyl-D-galactosamine + VI2Fuc-nLc6 -> G00072 + H+ + UDP in the cytosol. MAR00902 (EC 2.4.1.40), encoded by ABO. KEGG R06193; MetaNetX MNXR110060. Closed in the default model.
- G00072 + UDP-galactose -> G00073 + H+ + UDP in the cytosol. MAR00903 (EC 2.4.1.-), no gene assigned. KEGG R06192; MetaNetX MNXR110059. Closed in the default model.
- G00073 + GDP-L-fucose -> G00074 + GDP + H+ in the cytosol. MAR00904 (EC 2.4.1.69), encoded by FUT1 or FUT2. KEGG R06041; MetaNetX MNXR110001. Closed in the default model.
- G00074 + UDP-N-acetyl-D-galactosamine -> H+ + type IIIAb + UDP in the cytosol. MAR00905 (EC 2.4.1.40), encoded by ABO. KEGG R06191; MetaNetX MNXR110058. Closed in the default model.
- GDP-L-fucose + iso-nLc8Cer -> GDP + H+ + monofucosyllactoisooctaosylceramide in the cytosol. MAR00908 (EC 2.4.1.69), encoded by FUT1 or FUT2. KEGG R06085; MetaNetX MNXR110026.
- GDP-L-fucose + monofucosyllactoisooctaosylceramide -> G00079 + GDP + H+ in the cytosol. MAR00909 (EC 2.4.1.69), encoded by FUT1 or FUT2. KEGG R06086; MetaNetX MNXR110027.
- GDP-L-fucose + nLc6Cer -> GDP + H+ + III3Fuc-nLc6Cer in the cytosol. MAR00911 (EC 2.4.1.152, 2.4.1.65, 2.4.1.-), encoded by FUT5 or FUT6 or FUT3 or FUT9 or FUT4. KEGG R06230; MetaNetX MNXR110081. Closed in the default model.
- lc4Cer + UDP-galactose -> G00038 + H+ + UDP in the cytosol. MAR00865 (EC 2.4.1.87), encoded by GBGT1. KEGG R06169; MetaNetX MNXR110047.
- lc3Cer + UDP-galactose -> H+ + paragloboside + UDP in the cytosol. MAR00875 (EC 2.4.1.-), encoded by B4GALT1 or B4GALT2 or B4GALT4 or B4GALT3. KEGG R05977; MetaNetX MNXR96174.
- CMP-N-acetylneuraminate + paragloboside -> CMP + H+ + sialyl-3-paragloboside in the cytosol. MAR00876 (EC 2.4.99.10), encoded by ST3GAL6. KEGG R06026; MetaNetX MNXR104552.
- CMP-N-acetylneuraminate + sialyl-3-paragloboside -> 3,8-LD1 + CMP + H+ in the cytosol. MAR00877 (EC 2.4.99.8), encoded by ST8SIA1. KEGG R06032; MetaNetX MNXR104591.
- paragloboside + UDP-N-acetylglucosamine -> H+ + nLc5Cer + UDP in the cytosol. MAR00889 (EC 2.4.1.149, 2.4.1.-), encoded by B3GNT2 or B4GAT1 or B3GNT4 or B3GNT3. KEGG R05975; MetaNetX MNXR109028.
- nLc5Cer + UDP-galactose -> H+ + nLc6Cer + UDP in the cytosol. MAR00890 (EC 2.4.1.-), encoded by B4GALT1 or B4GALT2 or B4GALT4 or B4GALT3. KEGG R06033; MetaNetX MNXR109996.
- nLc6Cer + UDP-N-acetylglucosamine -> H+ + nLc7Cer + UDP in the cytosol. MAR00891 (EC 2.4.1.149, 2.4.1.-), encoded by B3GNT2 or B4GAT1 or B3GNT4 or B3GNT3. KEGG R05974; MetaNetX MNXR109967. Closed in the default model.
- nLc7Cer + UDP-galactose -> H+ + nLc8Cer + UDP in the cytosol. MAR00892 (EC 2.4.1.-), encoded by B3GNT3. KEGG R06097; MetaNetX MNXR96184. Closed in the default model.
- nLc6Cer + UDP-N-acetylglucosamine -> G00077 + H+ + UDP in the cytosol. MAR00906 (EC 2.4.1.150), encoded by GCNT2. KEGG R06189; MetaNetX MNXR110056.
- G00077 + UDP-galactose -> H+ + iso-nLc8Cer + UDP in the cytosol. MAR00907 (EC 2.4.1.-), no gene assigned. KEGG R06021; MetaNetX MNXR109988.
- CMP-N-acetylneuraminate + nLc6Cer -> CMP + H+ + VI3NeuAc-nLc6Cer in the cytosol. MAR00910 (EC 2.4.99.10), encoded by ST3GAL6. KEGG R06037; MetaNetX MNXR109998. Closed in the default model.
- sphingosine + UDP-galactose <-> H+ + psychosine + UDP in the cytosol. MAR00912 (EC 2.4.1.23), no gene assigned. KEGG R01928; MetaNetX MNXR107235.

Genes: B3GNT5, B3GALT2, B3GALT1, B3GALT5, FUT1, FUT2, GBGT1, ABO, FUT5, FUT6, FUT3, B4GALT1, B4GALT2, B4GALT4, B4GALT3, ST3GAL6, ST8SIA1, FUT9, FUT7, FUT4, B3GNT2, B4GAT1, B3GNT4, B3GNT3, GCNT2